AGORA2 Eubacterium cylindroides T2 87: Bile acid metabolism
Organism: Eubacterium cylindroides T2 87
4 reactions and 1 gene.

1. Glycochenodeoxycholate hydrolysis by bile salt hydrolase (EC 3.5.1.24) (GCDCHOLBHSe)
   glycochenodeoxycholate + Water → chenodeoxycholate + Glycine + proton  (extracellular space)
   Genes: 717960.3.1287_19.peg

2. Glycocholate hydrolysis by bile salt hydrolase (EC 3.5.1.24) (GCHOLBHSe)
   glycocholate + Water → Cholate + Glycine + proton  (extracellular space)
   Genes: 717960.3.1287_19.peg

3. Taurochenodeoxycholate hydrolysis by bile salt hydrolase (EC 3.5.1.24, EC 3.5.1.74) (TCDCHOLBHSe)
   Water + taurochenodeoxycholate → chenodeoxycholate + proton + Taurine  (extracellular space)
   Genes: 717960.3.1287_19.peg

4. Taurocholate hydrolysis by bile salt hydrolase (EC 3.5.1.24) (TCHOLBHSe)
   Water + taurocholate → Cholate + proton + Taurine  (extracellular space)
   Genes: 717960.3.1287_19.peg